# Viral life cycle - HIV-1 - Burkholderia mallei FMH 23344
KEGG pathway bmaf03250
Organism: Burkholderia mallei FMH 23344 (Prokaryotes > Bacteria > Betaproteobacteria > Burkholderia)
Genes are placed on KEGG's reference pathway by orthology. The organism may not use every step.
Class: Genetic Information Processing > Information processing in viruses

Genes:
- DM51_1350: cyclophilin type peptidyl-prolyl cis-trans isomerase/CLD family protein [K03767; EC 5.2.1.8]
